Lipoic acid metabolism in Salmonella bongori (strain ATCC 43975 / DSM 13772 / NCTC 12419)
Subsystem of Path2Models BMID000000140989, a genome-scale metabolic model of Salmonella bongori (strain ATCC 43975 / DSM 13772 / NCTC 12419). It holds 6 reactions and 4 genes.
The model assigns no subsystems; reactions are grouped by the KEGG pathway of their KEGG reaction, so a group may be only a fragment of its pathway. Arrows are two-way because the pipeline did not curate directions.

- AMP + a [lipoyl-carrier protein] N6-lipoyl-L-lysine <-> lipoyl-AMP(1-) + apoprotein in the intracellular. R07771 (EC 2.7.7.63), encoded by lplA [SBG_3983]. KEGG R07771.
- H(+) + lipoate + ATP <-> diphosphate(3-) + lipoyl-AMP(1-) in the intracellular. ATP:lipoate adenylyltransferase (EC 2.7.7.63), encoded by lplA [SBG_3983] or MetaCyc_GJAH_4034_MONOMER. KEGG R07770.
- holo-[acyl-carrier protein] + a [lipoyl-carrier protein] N6-lipoyl-L-lysine <-> Lipoyl-[acp] + apoprotein in the intracellular. lipoyl-[acp]:protein N6-lipoyltransferase (EC 2.3.1.181), encoded by lipB [SBG_0543]. KEGG R07769.
- 2 5'-deoxyadenosine + 2 L-methionine zwitterion + Lipoyl-[acp] <-> 2 S-adenosyl-L-methionine + 2 a sulfur acceptor + octanoyl-[acyl-carrier protein] in the intracellular. octanoyl-[acp]:sulfur sulfurtransferase (EC 2.8.1.8), encoded by lipA [SBG_0541]. KEGG R07768.
- 2 5'-deoxyadenosine + 2 L-methionine zwitterion + a [lipoyl-carrier protein] N6-lipoyl-L-lysine <-> 2 S-adenosyl-L-methionine + Protein N6-(octanoyl)lysine + 2 a sulfur acceptor in the intracellular. protein N6-(octanoyl)lysine:sulfur sulfurtransferase (EC 2.8.1.8), encoded by lipA [SBG_0541]. KEGG R07767.
- apoprotein + octanoyl-[acyl-carrier protein] <-> Protein N6-(octanoyl)lysine + holo-[acyl-carrier protein] in the intracellular. octanoyl-[acp]:protein N6-octanoyltransferase (EC 2.3.1.181), encoded by lipB [SBG_0543]. KEGG R07766.